Oxidative Phosphorylation in Bacillus subtilis subsp. subtilis str. 168
Subsystem of iBsu1147_modify (tibbdc/ecBSU1), a genome-scale metabolic model of Bacillus subtilis subsp. subtilis str. 168. It holds 4 reactions and 18 genes.
The model file names no subsystems; reactions are grouped by the subsystem or pathway that their identifiers have in BiGG, VMH, KEGG or MetaCyc, so a group may be only a fragment of its pathway.

- H2O + Pyrophosphate → 2 H+ + 2 Orthophosphate in the cytosol. Manganese-dependent inorganic pyrophosphatase (EC 3.6.1.1);Inorganic pyrophospatase PpaX(BSU34970), encoded by ppaC or ppaX.
- H+ + NADPH + Oxidized thioredoxin ⇌ NADP+ + Reduced thioredoxin in the cytosol. Thioredoxin reductase (EC 1.8.1.9);thioredoxin reductase (NADPH)(BSU03270), encoded by (trxB and trxBB) or (ffoR and trxBB).
- 5 H+ + 3 NADH + Nitrite → 2 H2O + 3 NAD+ + NH3 in the cytosol. Nitrite reductase [NAD(P)H] small subunit (EC 1.7.1.4);Nitrite reductase [NAD(P)H] large subunit (EC 1.7.1.4)(BSU03300);Assimilatory nitrate reductase large subunit (EC:1.7.99.4)(BSU03310);Nitrite reductase [NAD(P)H] large subunit (EC 1.7.1.4)(BSU03320), encoded by nasE and nasD and nasC and nasB.
- ADP [cytosol] + 4 H+, extracellular [extracellular space] + Orthophosphate [cytosol] → ATP [cytosol] + H2O [cytosol] + 3 H+ [cytosol]. ATP synthase beta chain (EC 3.6.3.14);ATP synthase alpha chain (EC 3.6.3.14)(BSU36830);ATP synthase epsilon chain (EC 3.6.3.14)(BSU36800);ATP synthase gamma chain (EC 3.6.3.14)(BSU36820);ATP synthase delta chain (EC 3.6.3.14)(BSU36840);ATP synthase B chain (EC 3.6.3.14)(BSU36850);ATP synthase C chain (EC 3.6.3.14)(BSU36860);ATP synthase A chain (EC 3.6.3.14)(BSU36870);ATP synthase protein I(BSU36880), encoded by atpC and atpD and atpG and atpA and atpH and atpF and atpE and atpB and atpI.

Genes: ppaC, ppaX, trxB, trxBB, ffoR, nasE, nasD, nasC, nasB, atpC, atpD, atpG, atpA, atpH, atpF, atpE, atpB, atpI